Lysine biosynthesis in Blautia sp. CAG:237
Subsystem of 1262755.0 (lanl/friendlyNets), a genome-scale metabolic model of Blautia sp. CAG:237. It holds 15 reactions and 12 genes.
The model file names no subsystems; reactions are grouped by the subsystem or pathway that their identifiers have in BiGG, VMH, KEGG or MetaCyc, so a group may be only a fragment of its pathway.

reaction | equation | compartment | EC | gene rule | PMID
N-Succinyl-LL-2,6-diaminoheptanedioate amidohydrolase | N-Succinyl-L-2,6-diaminopimelate + H2O <=> Succinate + LL-2,6-Diaminopimelate | cytosol | 3.5.1.18 | CDB77913.1 | -
LL-2,6-Diaminoheptanedioate 2-epimerase | LL-2,6-Diaminopimelate <=> meso-2,6-Diaminopimelate | cytosol | 5.1.1.7 | CDB78614.1 or CDB77443.1 | -
UDP-N-acetylmuramoyl-L-alanyl-D-glutamate:(L)-meso-2,6-diaminoheptanedioate gamma-ligase (ADP-forming) | UDP-N-acetylmuramoyl-L-alanyl-D-glutamate + ATP + meso-2,6-Diaminopimelate => UDP-N-acetylmuramoyl-L-alanyl-D-gamma-glutamyl-meso-2-6-diaminopimelate + ADP + Phosphate + H+ | cytosol | 6.3.2.13 | CDB77424.1 | -
UDP-N-acetylmuramoyl-L-alanyl-D-glutamyl-meso-2,6-diaminoheptanedioate:D-alanyl-D-alanine ligase(ADP-forming) | ATP + Ala-Ala + UDP-N-acetylmuramoyl-L-alanyl-D-gamma-glutamyl-meso-2-6-diaminopimelate => ADP + Phosphate + H+ + UDP-N-acetylmuramoyl-L-alanyl-D-glutamyl-6-carboxy-L-lysyl-D-alanyl- D-alanine | cytosol | 6.3.2.10, 6.3.2.15 | CDB78667.1 | -
meso-2,6-diaminoheptanedioate:NADP+ oxidoreductase (deaminating) | H2O + NADP + meso-2,6-Diaminopimelate <=> L-2-Amino-6-oxopimelate + NADPH + NH3 + H+ | cytosol | 1.4.1.16 | CDB77826.1 | -
rxn03012 | L-2-Amino-6-oxopimelate => H2O + H+ + tetrahydrodipicolinate | cytosol | 3.5.99.- | - | -
2,3,4,5-Tetrahydrodipicolinate:NADP+ oxidoreductase | NADP + tetrahydrodipicolinate <=> NADPH + H+ + Dihydrodipicolinate | cytosol | 1.3.1.26 | CDB78648.1 | -
2,3,4,5-tetrahydrodipicolinate:NADP+ 4-oxidoreductase | H2O + NADP + tetrahydrodipicolinate <=> NADPH + H+ + (2S,4S)-4-Hydroxy-2,3,4,5-tetrahydrodipicolinate | cytosol | - | CDB78648.1 | -
L-aspartate-4-semialdehyde hydro-lyase [adding pyruvate and cyclizing; (2S,4S)-4-hydroxy-2,3,4,5-tetrahydrodipicolinate-forming] | Pyruvate + L-Aspartate4-semialdehyde <=> (2S,4S)-4-Hydroxy-2,3,4,5-tetrahydrodipicolinate + H2O + H+ | cytosol | 4.3.3.7 | CDB77845.1 or CDB78649.1 | -
2,3,4,5-tetrahydrodipicolinate:NAD+ 4-oxidoreductase | H2O + NAD + tetrahydrodipicolinate <=> NADH + H+ + (2S,4S)-4-Hydroxy-2,3,4,5-tetrahydrodipicolinate | cytosol | 1.17.1.8 | CDB78648.1 | -
Acetyl-CoA:L-2,3,4,5-tetrahydrodipicolinate N2-acetyltransferase | H2O + Acetyl-CoA + tetrahydrodipicolinate => CoA + L-2-Acetamido-6-oxopimelate | cytosol | 2.3.1.89 | - | -
Acetyl-L,L-diaminopimelate aminotransferase | L-2-Acetamido-6-oxopimelate + L-Glutamate => N-acetyl-LL-2,6-diaminopimelate + 2-Oxoglutarate | cytosol | 2.6.1.- | - | -
LL-2,6-diaminoheptanedioate:2-oxoglutarate aminotransferase | 2-Oxoglutarate + LL-2,6-Diaminopimelate => tetrahydrodipicolinate + H2O + L-Glutamate + H+ | cytosol | 2.6.1.83 | CDB76765.1 | -
N6-Acetyl-LL-2,6-diaminoheptanedioate amidohydrolase | H2O + N-acetyl-LL-2,6-diaminopimelate => Acetate + LL-2,6-Diaminopimelate | cytosol | 3.5.1.47 | - | -
meso-2,6-diaminoheptanedioate carboxy-lyase (L-lysine-forming) | H+ + meso-2,6-Diaminopimelate => CO2 + L-Lysine | cytosol | 4.1.1.20 | CDB77980.1 or CDB76613.1 | -

Genes: CDB78614.1, CDB77443.1, CDB77424.1, CDB77826.1, CDB77980.1, CDB76613.1, CDB76765.1, CDB78667.1, CDB78648.1, CDB77913.1, CDB77845.1, CDB78649.1